A KEGG organism pathway
Organism: Pseudomonas oryzihabitans USDA-ARS-USMARC-56511 (Prokaryotes > Bacteria > other Gammaproteobacteria > Pseudomonas)
The steps and any description are KEGG's general ones. This genome's genes are matched to them by orthology.

Reaction sequence 1 (genes listed for only part of it)
1. Acetyl-CoA => Pyruvate. Reaction R01196 or R10866. No gene is listed for this step.
2. Pyruvate => Phosphoenolpyruvate. ATP + Pyruvate + H2O <=> AMP + Phosphoenolpyruvate + Orthophosphate (R00199, EC 2.7.9.2). Catalysed by pyruvate, water dikinase: APT59_06925.
3. Phosphoenolpyruvate => Oxaloacetate. Orthophosphate + Oxaloacetate <=> H2O + Phosphoenolpyruvate + CO2 (R00345, EC 4.1.1.31). Catalysed by phosphoenolpyruvate carboxylase: APT59_04355.
Alternative to steps 2-3: Pyruvate => Oxaloacetate. ATP + Pyruvate + HCO3- <=> ADP + Orthophosphate + Oxaloacetate (R00344, EC 6.4.1.1). Catalysed by pyruvate carboxylase subunit A: APT59_21940; pyruvate carboxylase subunit B: APT59_21935.
4. Oxaloacetate => (S)-Malate. Reaction R00342. No gene is listed for this step.
5. (S)-Malate <=> Fumarate. (S)-Malate <=> Fumarate + H2O (R01082, EC 4.2.1.2). Catalysed by fumarate hydratase, class I: APT59_03835; fumarate hydratase, class II: APT59_16745.
6. Fumarate <=> Succinate. Quinone + Succinate <=> Hydroquinone + Fumarate (R02164, EC 1.3.5.1). Catalysed by succinate dehydrogenase flavoprotein subunit: sdhA (APT59_06970); succinate dehydrogenase iron-sulfur subunit: sdhB (APT59_06975); succinate dehydrogenase cytochrome b subunit: APT59_06960; succinate dehydrogenase membrane anchor subunit: APT59_06965.
7. Succinate => Succinyl-CoA. ATP + Succinate + CoA <=> ADP + Orthophosphate + Succinyl-CoA (R00405, EC 6.2.1.5). Catalysed by succinyl-CoA synthetase alpha subunit: APT59_07000; succinyl-CoA synthetase beta subunit: sucC (APT59_06995).
8. Succinyl-CoA => 2-Oxoglutarate. Reaction R01197. No gene is listed for this step.
9. 2-Oxoglutarate => Isocitrate. Isocitrate + NADP+ <=> 2-Oxoglutarate + CO2 + NADPH + H+ (R00267, EC 1.1.1.42). Catalysed by isocitrate dehydrogenase: APT59_13460.
10. Isocitrate => cis-Aconitate. Isocitrate <=> cis-Aconitate + H2O (R01900, EC 4.2.1.3). Catalysed by aconitate hydratase: APT59_09450, APT59_09515; aconitate hydratase 2 / 2-methylisocitrate dehydratase: APT59_11805.
11. cis-Aconitate => Citrate. Citrate <=> cis-Aconitate + H2O (R01325, EC 4.2.1.3). Catalysed by aconitate hydratase: APT59_09450, APT59_09515; aconitate hydratase 2 / 2-methylisocitrate dehydratase: APT59_11805.
12. Citrate => (3S)-Citryl-CoA. Reaction R01322. No gene is listed for this step.
13. (3S)-Citryl-CoA => Oxaloacetate + Acetyl-CoA. Reaction R00354. No gene is listed for this step.

Further reactions
Acetyl-CoA => Malonyl-CoA. ATP + Acetyl-CoA + HCO3- <=> ADP + Orthophosphate + Malonyl-CoA (R00742, EC 6.4.1.2). Catalysed by acetyl-CoA carboxylase, biotin carboxylase subunit: APT59_02935, APT59_10820; acetyl-CoA carboxylase carboxyl transferase subunit alpha: APT59_06200; acetyl-CoA carboxylase carboxyl transferase subunit beta: APT59_12695; acetyl-CoA carboxylase biotin carboxyl carrier protein: APT59_02940, APT59_10815.
Acetoacetyl-CoA => Acetyl-CoA. 2 Acetyl-CoA <=> CoA + Acetoacetyl-CoA (R00238, EC 2.3.1.9). Catalysed by acetyl-CoA C-acetyltransferase: APT59_07925, APT59_08975, APT59_21390.
10-Formyltetrahydrofolate => 5,10-Methenyltetrahydrofolate. 5,10-Methenyltetrahydrofolate + H2O <=> 10-Formyltetrahydrofolate + H+ (R01655, EC 3.5.4.9). Catalysed by methylenetetrahydrofolate dehydrogenase (NADP+) / methenyltetrahydrofolate cyclohydrolase: APT59_08895.
5,10-Methenyltetrahydrofolate => 5,10-Methylenetetrahydrofolate. 5,10-Methylenetetrahydrofolate + NADP+ <=> 5,10-Methenyltetrahydrofolate + NADPH (R01220, EC 1.5.1.5). Catalysed by methylenetetrahydrofolate dehydrogenase (NADP+) / methenyltetrahydrofolate cyclohydrolase: APT59_08895.
5,10-Methylenetetrahydrofolate => 5-Methyltetrahydrofolate. 5-Methyltetrahydrofolate + NAD+ <=> 5,10-Methylenetetrahydrofolate + NADH + H+ (R07168, EC 1.5.1.54). Catalysed by methylenetetrahydrofolate reductase (NADH): APT59_02885.
Acetate => Acetyl-CoA. ATP + Acetate + CoA <=> AMP + Diphosphate + Acetyl-CoA (R00235, EC 6.2.1.1). Catalysed by acetyl-CoA synthetase: APT59_02040, APT59_05685, APT59_09065.

The pathway described above: Carbon fixation pathways in prokaryotes - Pseudomonas oryzihabitans USDA-ARS-USMARC-56511
KEGG pathway por00720
Class: Metabolism > Energy metabolism

Carbon fixation is an important pathway for autotrophs living in various environments. Plants and cyanobacteria fix CO2 as organic compounds using solar energy mainly by the reductive pentose phosphate cycle (also called Calvin cycle, Calvin-Benson cycle, or Calvin-Benson-Bassham cycle). There are, at least, five additional carbon fixation pathways known to exist in autotrophic bacteria and archaea, which differ in reducing compounds, energy source, and oxygen sensitivity of enzymes. (i) The reductive citric acid cycle (Arnon-Buchanan cycle) is found in microaerophiles and anaerobes, such as green sulfur bacteria. In one complete turn of this cycle, four molecules of CO2 are fixed by the enzymes that are sensitive to oxygen, resulting in the production of one molecule of oxaloacetate, which is itself an intermediate of the cycle. (ii) The reductive acetyl-CoA pathway (Wood-Ljungdahl pathway) is found in strictly anaerobic bacteria and archaea (Proteobacteria, Planctomycetes, Spirochaetes, and Euryarchaeota), some of which are methane-forming. A bifunctional enzyme, carbon monoxide dehydrogenase/acetyl-CoA synthase, catalyzes the reactions from CO2 to CO and from CO2 to a methyl group, and then to generate acetyl-CoA. (iii) The 3-hydroxypropionate bicycle is found in some green non-sulphur bacteria of the family Chloroflexaceae. In one complete turn of this bicycle, three molecules of bicarbonate are converted into one molecule of pyruvate. In addition, this bicycle provides the secondary benefit of useful intermediates for biosynthesis: acetyl-CoA, glyoxylate, and succinyl-CoA. (iv) The hydroxypropionate-hydroxybutyrate cycle is found in aerobic Crenarchaeota, Acidianus, Metallosphaera, and Sulfolobales. Some of the intermediates and the carboxylation reactions are the same as in the 3-hydroxypropionate bicycle. One complete turn of this cycle generates two molecules of acetyl-CoA, one of which is reutilized in the the cycle and the other is removed for cell material biosynthesis. (v) The dicarboxylate-hydroxybutyrate cycle was named after its intermediates: succinate (a kind of dicarboxylate) and hydroxybutyrate. This cycle has been found only in Ignicoccus hospitals, a strictly anaerobic hyperthermophilic archaea. Recent genome study suggests that this cycle may exist in Desulfurococcales (to which Ignicoccus belongs) and Thermoproteales (a taxon close to the origin of archaea). The first half of the cycle, from acetyl-CoA to succinate-CoA, corresponds to the reductive citric acid cycle and the latter half of the cycle, from succinate-CoA to two molecules of acetyl-CoA, corresponds to the hydroxypropionate-hydroxybutyrate cycle.
